Cell Envelope Biosynthesis in Porphyromonas gingivalis ATCC 33277
Subsystem of EMBL GEMs Porphyromonas gingivalis ATCC 33277, a genome-scale metabolic model of Porphyromonas gingivalis ATCC 33277. It holds 89 reactions and 20 genes.
The model file names no subsystems; reactions are grouped by the subsystem or pathway that their identifiers have in BiGG, VMH, KEGG or MetaCyc, so a group may be only a fragment of its pathway.

1. 3-oxoacyl-[acyl-carrier-protein] reductase (n-C4:0) (3OAR40), EC 1.1.1.100
   Acetoacetyl-ACP + H+ + NADPH ⇌ (3R)-3-Hydroxyacyl-[acyl-carrier protein] + NADP+  (cytosol)
   Genes: fabG [WP_004584508_1] or PGN_RS09740 [WP_012458716_1]

2. 3-hydroxyacyl-[acyl-carrier-protein] dehydratase (n-C4:0) (3HAD40), EC 4.2.1.58
   (3R)-3-Hydroxyacyl-[acyl-carrier protein] → But-2-enoyl-[acyl-carrier protein] + H2O  (cytosol)

3. Enoyl-[acyl-carrier-protein] reductase (NADH) (n-C4:0) (EAR40x), EC 2.3.1.-
   But-2-enoyl-[acyl-carrier protein] + H+ + NADH → Butyryl-ACP (n-C4:0ACP) + NAD+  (cytosol)
   Genes: PGN_RS04260 [WP_012457857_1]

4. 3-oxoacyl-[acyl-carrier-protein] synthase (n-C6:0) (3OAS60), EC 2.3.1.86
   Butyryl-ACP (n-C4:0ACP) + H+ + Malonyl-[acyl-carrier protein] → 3-Oxohexanoyl-[acyl-carrier protein] + Acyl carrier protein + CO2  (cytosol)
   Genes: fabF [WP_004584734_1] or PGN_RS00875 [WP_012457314_1]

5. 3-oxoacyl-[acyl-carrier-protein] reductase (n-C6:0) (3OAR60), EC 2.3.1.86
   3-Oxohexanoyl-[acyl-carrier protein] + H+ + NADPH ⇌ (R)-3-Hydroxyhexanoyl-[acyl-carrier protein] + NADP+  (cytosol)
   Genes: fabG [WP_004584508_1] or PGN_RS09740 [WP_012458716_1]

6. 3-hydroxyacyl-[acyl-carrier-protein] dehydratase (n-C6:0) (3HAD60), EC 4.2.1.59
   (R)-3-Hydroxyhexanoyl-[acyl-carrier protein] → H2O + Trans-Hex-2-enoyl-[acyl-carrier protein]  (cytosol)

7. Enoyl-[acyl-carrier-protein] reductase (NADH) (n-C6:0) (EAR60x), EC 2.3.1.-
   H+ + NADH + Trans-Hex-2-enoyl-[acyl-carrier protein] → Hexanoyl-ACP (n-C6:0ACP) + NAD+  (cytosol)
   Genes: PGN_RS04260 [WP_012457857_1]

8. 3-oxoacyl-[acyl-carrier-protein] synthase (n-C8:0) (3OAS80), EC 2.3.1.86
   H+ + Hexanoyl-ACP (n-C6:0ACP) + Malonyl-[acyl-carrier protein] → 3-Oxooctanoyl-[acyl-carrier protein] + Acyl carrier protein + CO2  (cytosol)
   Genes: fabF [WP_004584734_1] or PGN_RS00875 [WP_012457314_1]

9. 3-oxoacyl-[acyl-carrier-protein] reductase (n-C8:0) (3OAR80), EC 2.3.1.86
   3-Oxooctanoyl-[acyl-carrier protein] + H+ + NADPH ⇌ (R)-3-Hydroxyoctanoyl-[acyl-carrier protein] + NADP+  (cytosol)
   Genes: fabG [WP_004584508_1] or PGN_RS09740 [WP_012458716_1]

10. 3-hydroxyacyl-[acyl-carrier-protein] dehydratase (n-C8:0) (3HAD80), EC 4.2.1.59
   (R)-3-Hydroxyoctanoyl-[acyl-carrier protein] → H2O + Trans-Oct-2-enoyl-[acyl-carrier protein]  (cytosol)

11. Enoyl-[acyl-carrier-protein] reductase (NADH) (n-C8:0) (EAR80x), EC 2.3.1.-
   H+ + NADH + Trans-Oct-2-enoyl-[acyl-carrier protein] → NAD+ + Octanoyl-ACP (n-C8:0ACP)  (cytosol)
   Genes: PGN_RS04260 [WP_012457857_1]

12. 3-oxoacyl-[acyl-carrier-protein] synthase (n-C10:0) (3OAS100), EC 2.3.1.86
   H+ + Malonyl-[acyl-carrier protein] + Octanoyl-ACP (n-C8:0ACP) → 3-Oxodecanoyl-[acyl-carrier protein] + Acyl carrier protein + CO2  (cytosol)
   Genes: fabF [WP_004584734_1] or PGN_RS00875 [WP_012457314_1]

13. 3-oxoacyl-[acyl-carrier-protein] reductase (n-C10:0) (3OAR100), EC 2.3.1.86
   3-Oxodecanoyl-[acyl-carrier protein] + H+ + NADPH ⇌ (R)-3-Hydroxydecanoyl-[acyl-carrier protein] + NADP+  (cytosol)
   Genes: fabG [WP_004584508_1] or PGN_RS09740 [WP_012458716_1]

14. 3-hydroxyacyl-[acyl-carrier-protein] dehydratase (n-C10:0) (3HAD100), EC 4.2.1.59
   (R)-3-Hydroxydecanoyl-[acyl-carrier protein] → H2O + Trans-Dec-2-enoyl-[acyl-carrier protein]  (cytosol)

15. Enoyl-[acyl-carrier-protein] reductase (NADH) (n-C10:0) (EAR100x), EC 2.3.1.-
   H+ + NADH + Trans-Dec-2-enoyl-[acyl-carrier protein] → Decanoyl-ACP (n-C10:0ACP) + NAD+  (cytosol)
   Genes: PGN_RS04260 [WP_012457857_1]

16. 3-oxoacyl-[acyl-carrier-protein] synthase (n-C12:0) (3OAS120), EC 2.3.1.86
   Decanoyl-ACP (n-C10:0ACP) + H+ + Malonyl-[acyl-carrier protein] → 3-Oxododecanoyl-[acyl-carrier protein] + Acyl carrier protein + CO2  (cytosol)
   Genes: fabF [WP_004584734_1] or PGN_RS00875 [WP_012457314_1]

17. 3-oxoacyl-[acyl-carrier-protein] reductase (n-C12:0) (3OAR120), EC 2.3.1.86
   3-Oxododecanoyl-[acyl-carrier protein] + H+ + NADPH ⇌ (R)-3-Hydroxydodecanoyl-[acyl-carrier protein] + NADP+  (cytosol)
   Genes: fabG [WP_004584508_1] or PGN_RS09740 [WP_012458716_1]

18. 3-hydroxyacyl-[acyl-carrier-protein] dehydratase (n-C12:0) (3HAD120), EC 4.2.1.59
   (R)-3-Hydroxydodecanoyl-[acyl-carrier protein] → H2O + Trans-Dodec-2-enoyl-[acyl-carrier protein]  (cytosol)

19. Enoyl-[acyl-carrier-protein] reductase (NADH) (n-C12:0) (EAR120x), EC 2.3.1.-
   H+ + NADH + Trans-Dodec-2-enoyl-[acyl-carrier protein] → Dodecanoyl-ACP (n-C12:0ACP) + NAD+  (cytosol)
   Genes: PGN_RS04260 [WP_012457857_1]

20. 3-oxoacyl-[acyl-carrier-protein] synthase (n-C14:0) (3OAS140), EC 2.3.1.86
   Dodecanoyl-ACP (n-C12:0ACP) + H+ + Malonyl-[acyl-carrier protein] → 3-Oxotetradecanoyl-[acyl-carrier protein] + Acyl carrier protein + CO2  (cytosol)
   Genes: fabF [WP_004584734_1] or PGN_RS00875 [WP_012457314_1]

21. 3-oxoacyl-[acyl-carrier-protein] reductase (n-C14:0) (3OAR140), EC 2.3.1.86
   3-Oxotetradecanoyl-[acyl-carrier protein] + H+ + NADPH ⇌ (R)-3-Hydroxytetradecanoyl-[acyl-carrier protein] + NADP+  (cytosol)
   Genes: fabG [WP_004584508_1] or PGN_RS09740 [WP_012458716_1]

22. 3-hydroxyacyl-[acyl-carrier-protein] dehydratase (n-C14:0) (3HAD140), EC 4.2.1.59
   (R)-3-Hydroxytetradecanoyl-[acyl-carrier protein] → H2O + Trans-Tetradec-2-enoyl-[acyl-carrier protein]  (cytosol)

23. Enoyl-[acyl-carrier-protein] reductase (NADH) (n-C14:0) (EAR140x), EC 2.3.1.-
   H+ + NADH + Trans-Tetradec-2-enoyl-[acyl-carrier protein] → Myristoyl-ACP (n-C14:0ACP) + NAD+  (cytosol)
   Genes: PGN_RS04260 [WP_012457857_1]

24. 3-oxoacyl-[acyl-carrier-protein] synthase (n-C16:0) (3OAS160), EC 2.3.1.86
   H+ + Malonyl-[acyl-carrier protein] + Myristoyl-ACP (n-C14:0ACP) → 3-Oxohexadecanoyl-[acyl-carrier protein] + Acyl carrier protein + CO2  (cytosol)
   Genes: fabF [WP_004584734_1] or PGN_RS00875 [WP_012457314_1]

25. 3-oxoacyl-[acyl-carrier-protein] reductase (n-C16:0) (3OAR160), EC 2.3.1.86
   3-Oxohexadecanoyl-[acyl-carrier protein] + H+ + NADPH ⇌ R-3-hydroxypalmitoyl-[acyl-carrier protein] + NADP+  (cytosol)
   Genes: fabG [WP_004584508_1] or PGN_RS09740 [WP_012458716_1]

26. 3-hydroxyacyl-[acyl-carrier-protein] dehydratase (n-C16:0) (3HAD160), EC 4.2.1.59
   R-3-hydroxypalmitoyl-[acyl-carrier protein] → H2O + Trans-Hexadec-2-enoyl-[acyl-carrier protein]  (cytosol)

27. Enoyl-[acyl-carrier-protein] reductase (NADH) (n-C16:0) (EAR160x), EC 1.3.1.9
   H+ + NADH + Trans-Hexadec-2-enoyl-[acyl-carrier protein] → NAD+ + Palmitoyl-ACP (n-C16:0ACP)  (cytosol)
   Genes: PGN_RS04260 [WP_012457857_1]

28. 3-oxoacyl-[acyl-carrier-protein] synthase (n-C18:0) (3OAS180), EC 2.3.1.41
   H+ + Malonyl-[acyl-carrier protein] + Palmitoyl-ACP (n-C16:0ACP) → 3-Oxooctadecanoyl-[acyl-carrier protein] + Acyl carrier protein + CO2  (cytosol)
   Genes: fabF [WP_004584734_1] or PGN_RS00875 [WP_012457314_1]

29. 3-oxoacyl-[acyl-carrier-protein] reductase (n-C18:0) (3OAR180), EC 1.1.1.100
   3-Oxooctadecanoyl-[acyl-carrier protein] + H+ + NADPH ⇌ (R)-3-Hydroxyoctadecanoyl-[acyl-carrier protein] + NADP+  (cytosol)
   Genes: fabG [WP_004584508_1] or PGN_RS09740 [WP_012458716_1]

30. 3-hydroxyacyl-[acyl-carrier-protein] dehydratase (n-C18:0) (3HAD180), EC 4.2.1.61
   (R)-3-Hydroxyoctadecanoyl-[acyl-carrier protein] → H2O + Trans-octadec-2-enoyl-[acyl-carrier protein]  (cytosol)

31. Enoyl-[acyl-carrier-protein] reductase (NADH) (n-C18:0) (EAR180x), EC 1.3.1.9
   H+ + NADH + Trans-octadec-2-enoyl-[acyl-carrier protein] → NAD+ + Octadecanoyl-ACP (n-C18:0ACP)  (cytosol)
   Genes: PGN_RS04260 [WP_012457857_1]

32. Acyl-[acyl-carrier-protein] synthetase (n-C14:0) (AACPS1), EC 6.2.1.20
   Acyl carrier protein + ATP + Tetradecanoate (n-C14:0) → AMP + Myristoyl-ACP (n-C14:0ACP) + Diphosphate  (cytosol)
   Genes: PGN_RS08255 [WP_012458497_1]

33. Acyl-[acyl-carrier-protein] synthetase  (n-C14:1) (AACPS2), EC 6.2.1.20
   Acyl carrier protein + ATP + Tetradecenoate (n-C14:1) → AMP + Diphosphate + Cis-tetradec-7-enoyl-[acyl-carrier protein] (n-C14:1)  (cytosol)
   Genes: PGN_RS08255 [WP_012458497_1]

34. 3-oxoacyl-[acyl-carrier-protein] synthase (n-C16:1) (3OAS161), EC 2.3.1.41
   H+ + Malonyl-[acyl-carrier protein] + Cis-tetradec-7-enoyl-[acyl-carrier protein] (n-C14:1) → 3-oxo-cis-palm-9-eoyl-[acyl-carrier protein] + Acyl carrier protein + CO2  (cytosol)
   Genes: fabF [WP_004584734_1] or PGN_RS00875 [WP_012457314_1]

35. 3-oxoacyl-[acyl-carrier-protein] reductase (n-C16:1) (3OAR161), EC 1.1.1.100
   3-oxo-cis-palm-9-eoyl-[acyl-carrier protein] + H+ + NADPH → (R)-3-hydroxy-cis-palm-9-eoyl-[acyl-carrier protein] + NADP+  (cytosol)
   Genes: fabG [WP_004584508_1] or PGN_RS09740 [WP_012458716_1]

36. 3-hydroxyacyl-[acyl-carrier-protein] dehydratase (n-C16:1) (3HAD161), EC 4.2.1.61
   (R)-3-hydroxy-cis-palm-9-eoyl-[acyl-carrier protein] → H2O + Trans-3-cis-9-palmitoleoyl-[acyl-carrier protein]  (cytosol)

37. Enoyl-[acyl-carrier-protein] reductase (NADH) (n-C16:1) (EAR161x), EC 1.3.1.9
   H+ + NADH + Trans-3-cis-9-palmitoleoyl-[acyl-carrier protein] → Cis-hexadec-9-enoyl-[acyl-carrier protein] (n-C16:1) + NAD+  (cytosol)
   Genes: PGN_RS04260 [WP_012457857_1]

38. 3-oxoacyl-[acyl-carrier-protein] synthase (n-C18:1) (3OAS181), EC 2.3.1.179
   H+ + Cis-hexadec-9-enoyl-[acyl-carrier protein] (n-C16:1) + Malonyl-[acyl-carrier protein] → 3-oxo-cis-vacc-11-enoyl-[acyl-carrier protein] + Acyl carrier protein + CO2  (cytosol)
   Genes: fabF [WP_004584734_1] or PGN_RS00875 [WP_012457314_1]

39. 3-oxoacyl-[acyl-carrier-protein] reductase (n-C18:1) (3OAR181), EC 1.1.1.100
   3-oxo-cis-vacc-11-enoyl-[acyl-carrier protein] + H+ + NADPH → (R)-3-hydroxy-cis-vacc-11-enoyl-[acyl-carrier protein] + NADP+  (cytosol)
   Genes: fabG [WP_004584508_1] or PGN_RS09740 [WP_012458716_1]

40. 3-hydroxyacyl-[acyl-carrier-protein] dehydratase (n-C18:1) (3HAD181), EC 4.2.1.61
   (R)-3-hydroxy-cis-vacc-11-enoyl-[acyl-carrier protein] → H2O + Trans-3-cis-11-vacceoyl-[acyl-carrier protein]  (cytosol)

41. Enoyl-[acyl-carrier-protein] reductase (NADH) (n-C18:1) (EAR181x), EC 1.3.1.9
   H+ + NADH + Trans-3-cis-11-vacceoyl-[acyl-carrier protein] → NAD+ + Cis-octadec-11-enoyl-[acyl-carrier protein] (n-C18:1)  (cytosol)
   Genes: PGN_RS04260 [WP_012457857_1]

42. Acyl-[acyl-carrier-protein] synthetase  (n-C16:0) (AACPS3), EC 6.2.1.20
   Acyl carrier protein + ATP + Hexadecanoate (n-C16:0) → AMP + Palmitoyl-ACP (n-C16:0ACP) + Diphosphate  (cytosol)
   Genes: PGN_RS08255 [WP_012458497_1]

43. Acyl-[acyl-carrier-protein] synthetase  (n-C16:1) (AACPS4)
   Acyl carrier protein + ATP + Hexadecenoate (n-C16:1) → AMP + Cis-hexadec-9-enoyl-[acyl-carrier protein] (n-C16:1) + Diphosphate  (cytosol)
   Genes: PGN_RS08255 [WP_012458497_1]

44. Acyl-[acyl-carrier-protein] synthetase  (n-C18:1) (AACPS5)
   Acyl carrier protein + ATP + Octadecenoate (n-C18:1) → AMP + Cis-octadec-11-enoyl-[acyl-carrier protein] (n-C18:1) + Diphosphate  (cytosol)
   Genes: PGN_RS08255 [WP_012458497_1]

45. Acyl-[acyl-carrier-protein] synthetase  (n-C18:0) (AACPS6), EC 6.2.1.20
   Acyl carrier protein + ATP + Octadecanoate (n-C18:0) → AMP + Octadecanoyl-ACP (n-C18:0ACP) + Diphosphate  (cytosol)
   Genes: PGN_RS08255 [WP_012458497_1]

46. Acyl-[acyl-carrier-protein] synthetase  (n-C12:0) (AACPS7), EC 6.2.1.
   Acyl carrier protein + ATP + Dodecanoate (n-C12:0) → AMP + Dodecanoyl-ACP (n-C12:0ACP) + Diphosphate  (cytosol)
   Genes: PGN_RS08255 [WP_012458497_1]

47. Acyl-[acyl-carrier-protein] synthetase  (n-C10:0) (AACPS8), EC 6.2.1.20
   Acyl carrier protein + ATP + Decanoate (n-C10:0) → AMP + Decanoyl-ACP (n-C10:0ACP) + Diphosphate  (cytosol)
   Genes: PGN_RS08255 [WP_012458497_1]

48. Acyl-[acyl-carrier-protein] synthetase  (n-C8:0) (AACPS9), EC 6.2.1.
   Acyl carrier protein + ATP + Octanoate (n-C8:0) → AMP + Octanoyl-ACP (n-C8:0ACP) + Diphosphate  (cytosol)
   Genes: PGN_RS08255 [WP_012458497_1]

49. Trans-2-decenoyl-ACP isomerase (T2DECAI)
   Trans-Dec-2-enoyl-[acyl-carrier protein] ⇌ Cis-dec-3-enoyl-[acyl-carrier protein] (n-C10:1)  (cytosol)

50. 3-oxoacyl-[acyl-carrier-protein] synthase (n-C12:1) (3OAS121), EC 2.3.1.41
   Cis-dec-3-enoyl-[acyl-carrier protein] (n-C10:1) + H+ + Malonyl-[acyl-carrier protein] → 3-oxo-cis-dodec-5-enoyl-[acyl-carrier protein] + Acyl carrier protein + CO2  (cytosol)
   Genes: fabF [WP_004584734_1] or PGN_RS00875 [WP_012457314_1]

51. 3-oxoacyl-[acyl-carrier-protein] reductase (n-C12:1) (3OAR121), EC 1.1.1.100
   3-oxo-cis-dodec-5-enoyl-[acyl-carrier protein] + H+ + NADPH → (R)-3-hydroxy-cis-dodec-5-enoyl-[acyl-carrier protein] + NADP+  (cytosol)
   Genes: fabG [WP_004584508_1] or PGN_RS09740 [WP_012458716_1]

52. 3-hydroxyacyl-[acyl-carrier-protein] dehydratase (n-C12:1) (3HAD121), EC 4.2.1.61
   (R)-3-hydroxy-cis-dodec-5-enoyl-[acyl-carrier protein] → H2O + Trans-3-cis-5-dodecenoyl-[acyl-carrier protein]  (cytosol)

53. Enoyl-[acyl-carrier-protein] reductase (NADH) (n-C12:1) (EAR121x), EC 1.3.1.9
   H+ + NADH + Trans-3-cis-5-dodecenoyl-[acyl-carrier protein] → Cis-dodec-5-enoyl-[acyl-carrier protein] (n-C12:1) + NAD+  (cytosol)
   Genes: PGN_RS04260 [WP_012457857_1]

54. 3-oxoacyl-[acyl-carrier-protein] synthase (n-C14:1) (3OAS141), EC 2.3.1.41
   Cis-dodec-5-enoyl-[acyl-carrier protein] (n-C12:1) + H+ + Malonyl-[acyl-carrier protein] → 3-oxo-cis-myristol-7-eoyl-[acyl-carrier protein] + Acyl carrier protein + CO2  (cytosol)
   Genes: fabF [WP_004584734_1] or PGN_RS00875 [WP_012457314_1]

55. 3-oxoacyl-[acyl-carrier-protein] reductase (n-C14:1) (3OAR141), EC 1.1.1.100
   3-oxo-cis-myristol-7-eoyl-[acyl-carrier protein] + H+ + NADPH → (R)-3-hydroxy-cis-myristol-7-eoyl-[acyl-carrier protein] + NADP+  (cytosol)
   Genes: fabG [WP_004584508_1] or PGN_RS09740 [WP_012458716_1]

56. 3-hydroxyacyl-[acyl-carrier-protein] dehydratase (n-C14:1) (3HAD141), EC 4.2.1.61
   (R)-3-hydroxy-cis-myristol-7-eoyl-[acyl-carrier protein] → H2O + Trans-3-cis-7-myristoleoyl-[acyl-carrier protein]  (cytosol)

57. Enoyl-[acyl-carrier-protein] reductase (NADH) (n-C14:1) (EAR141x), EC 1.3.1.9
   H+ + NADH + Trans-3-cis-7-myristoleoyl-[acyl-carrier protein] → NAD+ + Cis-tetradec-7-enoyl-[acyl-carrier protein] (n-C14:1)  (cytosol)
   Genes: PGN_RS04260 [WP_012457857_1]

58. D-alanine-D-alanine ligase (reversible) (ALAALAr), EC 6.3.2.4
   2 D-Alanine + ATP ⇌ ADP + D-Alanyl-D-alanine + H+ + Phosphate  (cytosol)
   Genes: PGN_RS03620 [WP_012457758_1]

59. UDP-N-acetylmuramoyl-L-alanyl-D-glutamyl-meso-2,6-diaminopimeloyl-D-alanyl-D-alanine synthetase (UGMDDS), EC 6.3.2.10
   D-Alanyl-D-alanine + ATP + UDP-N-acetylmuramoyl-L-alanyl-D-gamma-glutamyl-meso-2,6-diaminopimelate → ADP + H+ + Phosphate + UDP-N-acetylmuramoyl-L-alanyl-D-glutamyl-meso-2,6-diaminopimeloyl-D-alanyl-D-alanine  (cytosol)
   Genes: PGN_RS05785 [WP_012458101_1]

60. Phospho-N-acetylmuramoyl-pentapeptide-transferase (meso-2,6-diaminopimelate) (PAPPT3), EC 2.7.8.13
   Undecaprenyl phosphate + UDP-N-acetylmuramoyl-L-alanyl-D-glutamyl-meso-2,6-diaminopimeloyl-D-alanyl-D-alanine → Undecaprenyl-diphospho-N-acetylmuramoyl-L-alanyl-D-glutamyl-meso-2,6-diaminopimeloyl-D-alanyl-D-alanine + UMP  (cytosol)
   Genes: mraY [WP_012457656_1]

61. UDP-N-acetylglucosamine-N-acetylmuramyl-(pentapeptide)pyrophosphoryl-undecaprenol N-acetylglucosamine transferase (UAGPT3), EC 2.4.1.227
   UDP-N-acetyl-D-glucosamine + Undecaprenyl-diphospho-N-acetylmuramoyl-L-alanyl-D-glutamyl-meso-2,6-diaminopimeloyl-D-alanyl-D-alanine → H+ + Undecaprenyl-diphospho-N-acetylmuramoyl-(N-acetylglucosamine)-L-ala-D-glu-meso-2,6-diaminopimeloyl-D-ala-D-ala + UDP  (cytosol)
   Genes: murG [WP_012457659_1]

62. Fatty-acid-CoA thioesterase (decanoate) (FACOAE100), EC 3.1.2.2
   Decanoyl-CoA (n-C10:0CoA) + H2O → CoA + Decanoate (n-C10:0) + H+  (cytosol)

63. Fatty-acid-CoA thioesterase (hexanoate) (FACOAE60)
   H2O + Hexanoyl-CoA (n-C6:0CoA) → CoA + H+ + Hexanoate (n-C6:0)  (cytosol)

64. Fatty-acid-CoA thioesterase (octanoate) (FACOAE80)
   H2O + Octanoyl-CoA (n-C8:0CoA) → CoA + H+ + Octanoate (n-C8:0)  (cytosol)

65. Fatty-acid-CoA ligase (dodecanoate transport via vectoral Co-A coupling) (FACOAL120t2pp)
   ATP [cytosol] + CoA [cytosol] + Dodecanoate (n-C12:0) [periplasm] + H+ [periplasm] → AMP [cytosol] + Dodecanoyl-CoA (n-C12:0CoA) [cytosol] + H+ [cytosol] + Diphosphate [cytosol]
   Genes: PGN_RS08255 [WP_012458497_1]

66. Fatty-acid-CoA ligase (tetradecanoate transport via vectoral Co-A coupling) (FACOAL140t2pp)
   ATP [cytosol] + CoA [cytosol] + H+ [periplasm] + Tetradecanoate (n-C14:0) [periplasm] → AMP [cytosol] + H+ [cytosol] + Diphosphate [cytosol] + Tetradecanoyl-CoA (n-C14:0CoA) [cytosol]
   Genes: PGN_RS08255 [WP_012458497_1]

67. Fatty-acid-CoA thioesterase (tetradecanoate) (FACOAE140), EC 3.1.2.2
   H2O + Tetradecanoyl-CoA (n-C14:0CoA) → CoA + H+ + Tetradecanoate (n-C14:0)  (cytosol)

68. Fatty-acid-CoA ligase (tetradecenoate transport via vectoral Co-A coupling) (FACOAL141t2pp)
   ATP [cytosol] + CoA [cytosol] + H+ [periplasm] + Tetradecenoate (n-C14:1) [periplasm] → AMP [cytosol] + H+ [cytosol] + Diphosphate [cytosol] + Tetradecenoyl-CoA (n-C14:1CoA) [cytosol]
   Genes: PGN_RS08255 [WP_012458497_1]

69. Fatty-acid-CoA thioesterase (tetradecenoate) (FACOAE141)
   H2O + Tetradecenoyl-CoA (n-C14:1CoA) → CoA + H+ + Tetradecenoate (n-C14:1)  (cytosol)

70. Fatty-acid-CoA ligase (hexadecanoate transport via vectoral Co-A coupling) (FACOAL160t2pp)
   ATP [cytosol] + CoA [cytosol] + H+ [periplasm] + Hexadecanoate (n-C16:0) [periplasm] → AMP [cytosol] + H+ [cytosol] + Palmitoyl-CoA (n-C16:0CoA) [cytosol] + Diphosphate [cytosol]
   Genes: PGN_RS08255 [WP_012458497_1]

71. Fatty-acid-CoA ligase (hexadecenoate transport via vectoral Co-A coupling) (FACOAL161t2pp)
   ATP [cytosol] + CoA [cytosol] + H+ [periplasm] + Hexadecenoate (n-C16:1) [periplasm] → AMP [cytosol] + H+ [cytosol] + Hexadecenoyl-CoA (n-C16:1CoA) [cytosol] + Diphosphate [cytosol]
   Genes: PGN_RS08255 [WP_012458497_1]

72. Fatty-acid-CoA thioesterase (hexadecenoate) (FACOAE161)
   H2O + Hexadecenoyl-CoA (n-C16:1CoA) → CoA + H+ + Hexadecenoate (n-C16:1)  (cytosol)

73. Fatty-acid-CoA ligase (octadecanoate transport via vectoral Co-A coupling) (FACOAL180t2pp)
   ATP [cytosol] + CoA [cytosol] + H+ [periplasm] + Octadecanoate (n-C18:0) [periplasm] → AMP [cytosol] + H+ [cytosol] + Diphosphate [cytosol] + Stearoyl-CoA (n-C18:0CoA) [cytosol]
   Genes: PGN_RS08255 [WP_012458497_1]

74. Fatty-acid-CoA thioesterase (octadecanoate) (FACOAE180), EC 3.1.2.2
   H2O + Stearoyl-CoA (n-C18:0CoA) → CoA + H+ + Octadecanoate (n-C18:0)  (cytosol)

75. Fatty-acid-CoA ligase (octadecenoate transport via vectoral Co-A coupling) (FACOAL181t2pp)
   ATP [cytosol] + CoA [cytosol] + H+ [periplasm] + Octadecenoate (n-C18:1) [periplasm] → AMP [cytosol] + H+ [cytosol] + Octadecenoyl-CoA (n-C18:1CoA) [cytosol] + Diphosphate [cytosol]
   Genes: PGN_RS08255 [WP_012458497_1]

76. Fatty-acid-CoA thioesterase (octadecenoate) (FACOAE181)
   H2O + Octadecenoyl-CoA (n-C18:1CoA) → CoA + H+ + Octadecenoate (n-C18:1)  (cytosol)

77. Glutamate racemase (GLUR), EC 5.1.1.3
   D-Glutamate ⇌ L-Glutamate  (cytosol)
   Genes: murI [WP_012457743_1]

78. DTDP-4-dehydrorhamnose reductase (TDPDRR), EC 1.1.1.133
   DTDP-4-dehydro-6-deoxy-L-mannose + H+ + NADPH → DTDP-L-rhamnose + NADP+  (cytosol)
   Genes: rfbD [WP_005874580_1]

79. UDP-N-acetylglucosamine diphosphorylase (UAGDP), EC 2.7.7.23
   N-Acetyl-D-glucosamine 1-phosphate + H+ + UTP → Diphosphate + UDP-N-acetyl-D-glucosamine  (cytosol)

80. UDP-N-acetylglucosamine 1-carboxyvinyltransferase (UAGCVT), EC 2.5.1.7
   Phosphoenolpyruvate + UDP-N-acetyl-D-glucosamine → Phosphate + UDP-N-acetyl-3-O-(1-carboxyvinyl)-D-glucosamine  (cytosol)
   Genes: murA [WP_012458065_1]

81. UDP-N-acetylenolpyruvoylglucosamine reductase (UAPGR), EC 1.3.1.98
   H+ + NADPH + UDP-N-acetyl-3-O-(1-carboxyvinyl)-D-glucosamine → NADP+ + UDP-N-acetylmuramate  (cytosol)
   Genes: murB [WP_004585516_1]

82. UDP-N-acetylmuramoyl-L-alanine synthetase (UAMAS), EC 6.3.2.8
   L-Alanine + ATP + UDP-N-acetylmuramate → ADP + H+ + Phosphate + UDP-N-acetylmuramoyl-L-alanine  (cytosol)
   Genes: murC [WP_012457660_1]

83. UDP-N-acetylmuramoyl-L-alanyl-D-glutamate synthetase (UAMAGS), EC 6.3.2.9
   ATP + D-Glutamate + UDP-N-acetylmuramoyl-L-alanine → ADP + H+ + Phosphate + UDP-N-acetylmuramoyl-L-alanyl-D-glutamate  (cytosol)
   Genes: murD [WP_012457657_1]

84. UDP-N-acetylmuramoyl-L-alanyl-D-glutamyl-meso-2,6-diaminopimelate synthetase (UAAGDS), EC 6.3.2.13
   Meso-2,6-Diaminoheptanedioate + ATP + UDP-N-acetylmuramoyl-L-alanyl-D-glutamate → ADP + H+ + Phosphate + UDP-N-acetylmuramoyl-L-alanyl-D-gamma-glutamyl-meso-2,6-diaminopimelate  (cytosol)
   Genes: PGN_RS02970 [WP_012457655_1]

85. Undecaprenyl-diphosphatase (UDCPDP)
   H2O + Undecaprenyl diphosphate → H+ + Phosphate + Undecaprenyl phosphate  (cytosol)
   Genes: PGN_RS02705 [WP_012457608_1]

86. Undecaprenyl-diphosphatase (periplasm) (UDCPDPex)
   H2O + Undecaprenyl diphosphate → H+ + Phosphate + Undecaprenyl phosphate  (extracellular space)
   Genes: PGN_RS02705 [WP_012457608_1]

87. UDPglucose 6-dehydrogenase (UDPGD), EC 1.1.1.22
   H2O + 2 NAD+ + UDPglucose → 3 H+ + 2 NADH + UDP-D-glucuronate  (cytosol)
   Genes: PGN_RS05970 [WP_039417146_1]

88. GDP-mannose phyrophosphatase (GDPMNP), EC 3.6.1.21
   GDP-D-mannose + H2O → GMP + 2 H+ + D-Mannose 1-phosphate  (cytosol)

89. Mannose-1-phosphate guanylyltransferase (GDP) (MAN1PT2), EC 2.7.7.22
   GDP + H+ + D-Mannose 1-phosphate → GDP-D-mannose + Phosphate  (cytosol)
   Genes: PGN_RS09875 [WP_012458733_1]

Genes: fabG, PGN_RS09740, fabF, PGN_RS00875, PGN_RS08255, PGN_RS03620, PGN_RS04260, murI, PGN_RS09875, mraY, rfbD, PGN_RS02970, murA, murG, murD, murC, murB, PGN_RS02705, PGN_RS05970, PGN_RS05785